One subsystem of AGORA2 Streptococcus pneumoniae GA17301, a genome-scale metabolic model of Streptococcus pneumoniae GA17301, version 2.01: 9 reactions and 12 genes.

- Adenylyl-[ThiS protein] + S-sulfanylcysteine-[IscS protein] + NADPH <-> AMP + HS-[IscS protein] + NADP+ + Thiocarboxy-[ThiS protein] in the cytosol. tRNA uracil 4-sulfurtransferase, encoded by 760785.3.847_15.peg.
- ATP + L-cysteine + 1-deoxy-D-xylulose 5-phosphate + L-tyrosine -> 4-Hydroxy-benzyl alcohol + 4-Methyl-5-(2-phosphoethyl)-thiazole + L-alanine + AMP + CO2 + H2O + H+ + Diphosphate in the cytosol. thiazole phosphate synthesis, encoded by unknown genes and CN45_RS08400 and unknown genes.
- 2-Methyl-4-amino-5-hydroxymethylpyrimidine diphosphate + 4-Methyl-5-(2-phosphoethyl)-thiazole + H+ -> Diphosphate + Thiamin monophosphate in the cytosol. thiamine-phosphate diphosphorylase (EC 2.5.1.3), encoded by CN45_RS06515 or CN45_RS06480.
- 2-Methyl-4-amino-5-hydroxymethylpyrimidine diphosphate + 4-Methyl-5-[2-(phosphonooxy)ethyl]-1,3-thiazole-2-carboxylate + 2 H+ <-> CO2 + Diphosphate + Thiamin monophosphate in the cytosol. Thiamine-phosphate diphosphorylase, encoded by 760785.3.679_5.peg or 760785.3.686_5.peg.
- ATP + Thiamin -> AMP + H+ + Thiamine diphosphate in the cytosol. Thiamin Pyrophosphokinase (Ec 2.7.6.2), encoded by CN45_RS12620.
- H2O + Thiamin -> 4-Amino-5-hydroxymethyl-2-methylpyrimidine + 4-Methyl-5-(2-hydroxyethyl)-thiazole + H+ in the cytosol. thiaminase (EC 3.5.99.2), encoded by CN45_RS06500.
- 4-Amino-5-hydroxymethyl-2-methylpyrimidine + ATP -> 4-Amino-2-methyl-5-phosphomethylpyrimidine + ADP + H+ in the cytosol. hydroxymethylpyrimidine kinase (ATP) (EC 2.7.1.49), encoded by CN45_RS06520.
- 4-Amino-2-methyl-5-phosphomethylpyrimidine + ATP -> 2-Methyl-4-amino-5-hydroxymethylpyrimidine diphosphate + ADP in the cytosol. phosphomethylpyrimidine kinase (EC 2.7.4.7), encoded by 760785.3.687_18.peg.
- 4-Methyl-5-(2-hydroxyethyl)-thiazole + ATP -> 4-Methyl-5-(2-phosphoethyl)-thiazole + ADP + H+ in the cytosol. hydroxyethylthiazole kinase (EC 2.7.1.50), encoded by CN45_RS06475 or CN45_RS06510.

Genes: CN45_RS06475, CN45_RS06510, CN45_RS06520, 760785.3.687_18.peg, 760785.3.847_15.peg, CN45_RS08400, CN45_RS12620, CN45_RS06500, CN45_RS06515, CN45_RS06480, 760785.3.679_5.peg, 760785.3.686_5.peg

Subsystem: Thiamine metabolism